Path2Models BMID000000142655: Biotin metabolism
Organism: Bacillus amyloliquefaciens subsp. plantarum YAU B9601-Y2
17 reactions and 19 genes.
The model assigns no subsystems; reactions are grouped by the KEGG pathway of their KEGG reaction, so a group may be only a fragment of its pathway. Arrows are two-way because the pipeline did not curate directions.

1. Biotinyl-5'-AMP:apo-[carboxylase] ligase (AMP-forming), EC 6.3.4.10, 6.3.4.11, 6.3.4.15, 6.3.4.9
   H(+) + AMP + Holo-[carboxylase] ⇌ biotinyl-5'-AMP + Apo-[carboxylase]  (intracellular)
   Genes: BANAU_2210

2. biotin:CoA ligase (AMP-forming), EC 6.2.1.11, 6.3.4.10, 6.3.4.11, 6.3.4.15, 6.3.4.9
   H(+) + ATP + biotin ⇌ diphosphate(3-) + biotinyl-5'-AMP  (intracellular)
   Genes: BANAU_2210

3. 6-Carboxyhyxanoate:CoA ligase (AMP-forming), EC 6.2.1.14
   diphosphate(3-) + AMP + pimeloyl-CoA(5-) ⇌ CoA + pimelate(2-) + ATP  (intracellular)
   Genes: BANAU_1954

4. dethiobiotin:sulfur sulfurtransferase, EC 2.8.1.6
   2 H(+) + dethiobiotin(1-) + 2 S-adenosyl-L-methionine + 2 e(-) + a sulfur acceptor ⇌ biotin + 2 5'-deoxyadenosine + 2 L-methionine zwitterion  (intracellular)
   Genes: BANAU_1950

5. 7,8-Diaminononanoate:carbon-dioxide cyclo-ligase, EC 6.3.3.3
   3 H(+) + dethiobiotin(1-) + ADP + phosphate ⇌ 7,8-diaminononanoate cation + CO(2) + ATP  (intracellular)
   Genes: BANAU_1951

6. 6-Carboxyhexanoyl-CoA:L-alanine C-carboxyhexanoyltransferase (decarboxylating), EC 2.3.1.47
   H(+) + L-alanine zwitterion + pimeloyl-CoA(5-) ⇌ 8-amino-7-oxononanoic acid zwitterion + CoA + CO(2)  (intracellular)
   Genes: BANAU_1952

7. S-Adenosyl-L-methionine:8-amino-7-oxononanoate aminotransferase, EC 2.6.1.62
   8-amino-7-oxononanoic acid zwitterion + S-adenosyl-L-methionine ⇌ 7,8-diaminononanoate cation + S-adenosyl-4-methylthio-2-oxobutanoate  (intracellular)
   Genes: BANAU_1953

8. RXN-11484.c, EC 2.3.1.47
   8-amino-7-oxononanoic acid zwitterion + CO(2) + holo-[acyl-carrier protein] ⇌ Pimelyl-[acyl-carrier protein] + L-alanine zwitterion  (intracellular)
   Genes: BANAU_1952

9. acyl-[acyl-carrier protein],reduced-flavodoxin:oxygen oxidoreductase (pimeloyl-[acyl-carrier protein] forming), EC 1.14.-.-
   acyl-[acyl-carrier protein] ⇌ Pimelyl-[acyl-carrier protein] + fatty acid anion  (intracellular)
   Genes: BANAU_1949

10. glutaryl-[acp]-methyl-ester:malonyl-[acyl-carrier protein] C-acyltransferase (decarboxylating), EC 2.3.1.179, 2.3.1.41
   CO(2) + holo-[acyl-carrier protein] + 3-Ketopimeloyl-[acp] methyl ester ⇌ carboxyacetyl-[acyl-carrier protein] + Glutaryl-[acp] methyl ester  (intracellular)
   Genes: BANAU_0521 or BANAU_1040

11. glutaryl-[acp]-methyl-ester:NADP+ oxidoreductase, EC 1.3.1.10
   H(+) + NADPH + Enoylglutaryl-[acp] methyl ester ⇌ NADP(+) + Glutaryl-[acp] methyl ester  (intracellular)
   Genes: BANAU_1079

12. 3-hydroxyglutaryl-[acp]-methyl-ester:NADP+ oxidoreductase, EC 1.1.1.100
   H(+) + NADPH + 3-Ketoglutaryl-[acp] methyl ester ⇌ NADP(+) + 3-Hydroxyglutaryl-[acp] methyl ester  (intracellular)
   Genes: BANAU_1543 or BANAU_1643 or BANAU_1992 or BANAU_2356 or BANAU_2853 or BANAU_3273 or BANAU_3669

13. 3-hydroxyglutaryl-[acp]-methyl-ester hydro-lyase, EC 4.2.1.59
   H2O + Enoylglutaryl-[acp] methyl ester ⇌ 3-Hydroxyglutaryl-[acp] methyl ester  (intracellular)
   Genes: BANAU_0362 or BANAU_3545

14. 3-hydroxypimeloyl-[acp]-methyl-ester:NADP+ oxidoreductase, EC 1.1.1.100
   H(+) + NADPH + 3-Ketopimeloyl-[acp] methyl ester ⇌ NADP(+) + 3-Hydroxypimeloyl-[acp] methyl ester  (intracellular)
   Genes: BANAU_1543 or BANAU_1643 or BANAU_1992 or BANAU_2356 or BANAU_2853 or BANAU_3273 or BANAU_3669

15. 3-hydroxypimeloyl-[acp]-methyl-ester hydro-lyase, EC 4.2.1.59
   H2O + Enoylpimeloyl-[acp] methyl ester ⇌ 3-Hydroxypimeloyl-[acp] methyl ester  (intracellular)
   Genes: BANAU_0362 or BANAU_3545

16. pimelyl-[acyl-carrier protein]-methyl-ester:NADP+ oxidoreductase, EC 1.3.1.10
   H(+) + NADPH + Enoylpimeloyl-[acp] methyl ester ⇌ Pimelyl-[acyl-carrier protein] methyl ester + NADP(+)  (intracellular)
   Genes: BANAU_1079

17. malonyl-[acyl-carrier protein]-methyl-ester:malonyl-[acyl-carrier protein] C-acyltransferase, EC 2.3.1.179, 2.3.1.41
   CO(2) + holo-[acyl-carrier protein] + 3-Ketoglutaryl-[acp] methyl ester ⇌ carboxyacetyl-[acyl-carrier protein] + Malonyl-[acp] methyl ester  (intracellular)
   Genes: BANAU_0521 or BANAU_1040

Genes: BANAU_2210, BANAU_1950, BANAU_1951, BANAU_1953, BANAU_1952, BANAU_1954, BANAU_1543, BANAU_1643, BANAU_1992, BANAU_2356, BANAU_2853, BANAU_3273, BANAU_3669, BANAU_0362, BANAU_3545, BANAU_1079, BANAU_0521, BANAU_1040, BANAU_1949